blankName (saracardoso/Metabolic_Models), a genome-scale metabolic model of Homo sapiens: subsystems with one or two reactions

- H+ + heptadecanoyl-CoA + NADPH + O2 -> (10Z)-heptadecenoyl-CoA + 2 H2O + NADP+ in the cytosol. MAR02288 (EC 1.14.19.1), encoded by SCD or SCD5.
- H+ + heptadecanoyl-CoA + NADPH + O2 -> 9-heptadecenoyl-CoA + 2 H2O + NADP+ in the cytosol. MAR02289 (EC 1.14.19.1), encoded by SCD or SCD5.
Subsystem: Fatty acid desaturation (odd-chain)

- H+ + lipoic acid + NADH <-> dihydrolipoate + NAD+ in the cytosol. MAR06397 (EC 1.8.1.4), encoded by DLD.
Subsystem: Lipoic acid metabolism

- 10 CoA + 10 H2O + 10 NAD+ + 10 O2 + tricosanoyl-CoA -> 10 acetyl-CoA + 10 H+ + 10 H2O2 + 10 NADH + propanoyl-CoA in the peroxisome. MAR03056, no gene assigned. PMID 16756494.
Subsystem: Beta oxidation of odd-chain fatty acids (peroxisomal)

- 2 ATP + CO2 + H2O + NH4+ -> 2 ADP + carbamoyl-phosphate + 3 H+ + Pi in the mitochondria. Carbon-Dioxide:Ammonia Ligase (ADP-Forming, Carbamate-Phosphorylating) (EC 6.3.4.16), encoded by CPS1. PMID 15897806, 175068, 2893372, 3886433, 4347313, 7248316. Closed in the default model.
- 4-aminobutanal <-> 1-pyrroline + H2O in the cytosol. RE0691C, no gene assigned. PMID 10047787, 7040832.
Subsystem: Urea cycle

- monodehydroascorbate -> dehydroascorbic acid + H+ in the cytosol. RE2898C (EC 1.1.1.188), no gene assigned. PMID 11160563.
Subsystem: Vitamin C metabolism

- FAD + H2O -> AMP + 2 H+ + FMN in the extracellular. FAD Diphosphatase, encoded by ENPP1.
Subsystem: Vitamin B2 metabolism

- H2O + CoA -> Pi + dephospho-CoA in the extracellular. Lysosomal Acid Phosphorylase (CoA), no gene assigned. Closed in the default model.
Subsystem: CoA catabolism

- ATP + CoA + benzoate -> AMP + PPi + Benzoyl Coenzyme A in the mitochondria. Benzoyl Coenzyme A Formation, no gene assigned. PMID 20849615, 23342949.
- glycine + Benzoyl Coenzyme A -> CoA + H+ + hippurate in the mitochondria. Hippurate (Benzoylglycinate) Formation, no gene assigned. PMID 20849615, 23342949.
Subsystem: Hippurate metabolism